One subsystem of Parabacteroides distasonis ATCC 8503 (cgj-tang/MAMBO_MCMC_run), a genome-scale metabolic model of Parabacteroides distasonis ATCC 8503: 189 reactions and 13 genes (part 1 of 2).
The model file names no subsystems; reactions are grouped by the subsystem or pathway that their identifiers have in BiGG, VMH, KEGG or MetaCyc, so a group may be only a fragment of its pathway.

1. anteisoheptadecanoyl-UDP-glucosyltransferase (monoglucosyl)
   1,2-Dianteisoheptadecanoyl-sn-glycerol + UDPglucose <-> H+ + Monoglucosyl-1,2 dianteisoheptadecanoylglycerol + UDP  (cytosol)
   Genes: 435591.18.peg.1875 [g98]

2. anteisoheptadecanoyl-UDP-glucosyltransferase (diglucosyl)
   Monoglucosyl-1,2 dianteisoheptadecanoylglycerol + UDPglucose <-> Diglucosyl-1,2 dianteisoheptadecanoylglycerol + H+ + UDP  (cytosol)
   Genes: 435591.18.peg.1875 [g98]

3. 14-methyl-hexa-decanoyl-ACP[acyl-carrier-protein] transferase, EC 2.3.1.180
   14-methyl-hexa-decanoyl-ACP + CoA <-> acyl carrier protein + fa12coa,Anteiso-C17:0 CoA Anteisoheptadecanoyl-CoA  (cytosol)
   Genes: 435591.18.peg.1801 [g8]

4. 2-methylbutanoyl-CoA[acyl-carrier-protein] transferase, EC 2.3.1.180
   2-methylbutanoyl-CoA(4-) + acyl carrier protein <-> 2-methylbutanoyl-ACP,2-methylbutyryl-ACP + CoA  (cytosol)
   Genes: 435591.18.peg.1801 [g8]

5. 12-methyl-tetra-decanoyl-ACP[acyl-carrier-protein] transferase, EC 2.3.1.180
   12-methyl-tetra-decanoyl-ACP + CoA <-> acyl carrier protein + fa4coa,Anteiso-C15:0 CoA Anteisopentadecanoyl-CoA  (cytosol)
   Genes: 435591.18.peg.1801 [g8]

6. 2-methylpropionyl-CoA[acyl-carrier-protein] transferase, EC 2.3.1.180
   acyl carrier protein + isobutyryl-CoA(4-) <-> 2-methylpropionyl-ACP,isobutyryl-ACP + CoA  (cytosol)
   Genes: 435591.18.peg.1801 [g8]

7. 14-methyl-pentadecanoyl-ACP[acyl-carrier-protein] transferase, EC 2.3.1.180
   14-methyl-pentadecanoyl-ACP + CoA <-> acyl carrier protein + fa6coa,Iso-C16:0 CoA Isohexadecanoyl-CoA  (cytosol)
   Genes: 435591.18.peg.1801 [g8]

8. 15-methyl-hexa-decanoyl-ACP[acyl-carrier-protein] transferase, EC 2.3.1.180
   15-methyl-hexa-decanoyl-ACP + CoA <-> acyl carrier protein + fa11coa, Iso-C17:0 CoA Isoheptadecanoyl-CoA  (cytosol)
   Genes: 435591.18.peg.1801 [g8]

9. 13-methyl-tetra-decanoyl-ACP[acyl-carrier-protein] transferase, EC 2.3.1.180
   13-methyl-tetra-decanoyl-ACP + CoA <-> acyl carrier protein + fa3coa,Iso-C15:0 CoA Isopentadecanoyl-CoA  (cytosol)
   Genes: 435591.18.peg.1801 [g8]

10. 12-methyl-tridecanoyl-ACP[acyl-carrier-protein] transferase, EC 2.3.1.180
   12-methyl-tridecanoyl-ACP + CoA <-> acyl carrier protein + fa1coa,Iso-C14:0 CoA Isotetradecanoyl-CoA  (cytosol)
   Genes: 435591.18.peg.1801 [g8]

11. 3-methylbutanoyl-CoA[acyl-carrier-protein] transferase, EC 2.3.1.180
   acyl carrier protein + Isovaleryl-CoA <-> 3-methylbutanoyl-ACP,isovaleryl-ACP + CoA  (cytosol)
   Genes: 435591.18.peg.1801 [g8]

12. hexadecanoyl-ACP[acyl-carrier-protein] transferase, EC 2.3.1.180
   CoA + Palmitoyl-ACP (n-C16:0ACP) <-> acyl carrier protein + Palmitoyl-CoA (n-C16:0CoA)  (cytosol)
   Genes: 435591.18.peg.1801 [g8]

13. stearyl-ACP[acyl-carrier-protein] transferase, EC 2.3.1.180
   CoA + Octadecanoyl-ACP (n-C18:0ACP) <-> acyl carrier protein + Stearoyl-CoA (n-C18:0CoA)  (cytosol)
   Genes: 435591.18.peg.1801 [g8]

14. tetradecanoyl-ACP[acyl-carrier-protein] transferase, EC 2.3.1.180
   CoA + Myristoyl-ACP (n-C14:0ACP) <-> acyl carrier protein + Tetradecanoyl-CoA (n-C14:0CoA)  (cytosol)
   Genes: 435591.18.peg.1801 [g8]

15. myristoyl-1-acylglycerol-3-phosphate O-acyltransferase, EC 2.3.1.51
   1-tetradecanoyl-sn-glycerol 3-phosphate + Tetradecanoyl-CoA (n-C14:0CoA) -> CoA + 1,2-ditetradecanoyl-sn-glycerol 3-phosphate  (cytosol)
   Genes: 435591.18.peg.2367 [g53]

16. CDP-diacylglycerol synthetase (n-C14:0), EC 2.7.7.41
   CTP + H+ + 1,2-ditetradecanoyl-sn-glycerol 3-phosphate -> CDP-1,2-ditetradecanoylglycerol + Diphosphate  (cytosol)
   Genes: 435591.18.peg.1886 [g222]

17. Phosphatidylserine syntase (n-C14:0), EC 2.7.8.8
   CDP-1,2-ditetradecanoylglycerol + L-serine -> CMP + H+ + phosphatidylserine (ditetradecanoyl, n-C14:0)  (cytosol)
   Genes: 435591.18.peg.2606 [g566]

18. Phosphatidylserine decarboxylase (n-C14:0), EC 4.1.1.65
   H+ + phosphatidylserine (ditetradecanoyl, n-C14:0) -> CO2 + phosphatidylethanolamine (ditetradecanoyl, n-C14:0)  (cytosol)
   Genes: 435591.18.peg.2607 [g564]

19. Phospholipase A1 (phosphatidylethanolamine, n-C14:0), EC 3.1.1.32
   H2O + phosphatidylethanolamine (ditetradecanoyl, n-C14:0) -> 2-Acyl-sn-glycero-3-phosphoethanolamine (n-C14:0) + H+ + tetradecanoate (n-C14:0)  (cytosol)
   Genes: 435591.18.peg.72 [g541]

20. Lysophospholipase L2 (2-acylglycerophosphoethanolamine, n-C14:0), EC 3.1.1.5
   2-Acyl-sn-glycero-3-phosphoethanolamine (n-C14:0) + H2O -> sn-Glycero-3-phosphoethanolamine + H+ + tetradecanoate (n-C14:0)  (cytosol)
   Genes: 435591.18.peg.2365 [g421]

21. Glycerophosphodiester phosphodiesterase (Glycerophosphoethanolamine), EC 3.1.4.46
   sn-Glycero-3-phosphoethanolamine + H2O -> etha + Glycerol 3-phosphate + H+  (cytosol)
   Genes: 435591.18.peg.399 [g348] or 435591.18.peg.4004 [g349]

22. glycerol-3-phosphate acyltransferase (C18:0), EC 2.3.1.15
   Glycerol 3-phosphate + Octadecanoyl-ACP (n-C18:0ACP) -> 1-octadecanoyl-sn-glycerol 3-phosphate + acyl carrier protein  (cytosol)

23. stearoyl-1-acylglycerol-3-phosphate O-acyltransferase, EC 2.3.1.51
   1-octadecanoyl-sn-glycerol 3-phosphate + Stearoyl-CoA (n-C18:0CoA) -> CoA + 1,2-dioctadecanoyl-sn-glycerol 3-phosphate  (cytosol)
   Genes: 435591.18.peg.2367 [g53]

24. CDP-diacylglycerol synthetase (n-C18:0), EC 2.7.7.41
   CTP + H+ + 1,2-dioctadecanoyl-sn-glycerol 3-phosphate -> CDP-1,2-dioctadecanoylglycerol + Diphosphate  (cytosol)
   Genes: 435591.18.peg.1886 [g222]

25. Phosphatidylglycerol synthase (n-C18:0), EC 2.7.8.5
   CDP-1,2-dioctadecanoylglycerol + Glycerol 3-phosphate -> CMP + H+ + Phosphatidylglycerophosphate (dioctadecanoyl, n-C18:0)  (cytosol)

26. phosphatidylglycerol phosphate phosphatase (n-C18:0), EC 3.1.3.27
   H2O + Phosphatidylglycerophosphate (dioctadecanoyl, n-C18:0) -> Phosphatidylglycerol (dioctadecanoyl, n-C18:0) + phosphate  (cytosol)

27. stearoyl-cardiolipin synthase, EC 2.7.8.-
   2 Phosphatidylglycerol (dioctadecanoyl, n-C18:0) <-> cardiolipin (tetraoctadecanoyl, n-C18:0) + Glycerol  (cytosol)
   Genes: 435591.18.peg.2538 [g194]

28. myristoyl-cardiolipin synthase, EC 2.7.8.-
   2 Phosphatidylglycerol (ditetradecanoyl, n-C14:0) <-> cardiolipin (tetratetradecanoyl, n-C14:0) + Glycerol  (cytosol)
   Genes: 435591.18.peg.2538 [g194]

29. palmitoyl-cardiolipin synthase, EC 2.7.8.-
   2 Phosphatidylglycerol (dihexadecanoyl, n-C16:0) <-> cardiolipin (tetrahexadecanoyl, n-C16:0) + Glycerol  (cytosol)
   Genes: 435591.18.peg.2538 [g194]

30. anteisopentadecanoyl-cardiolipin synthase, EC 2.7.8.-
   2 Phosphatidylglycerol (12-methyl-tetradecanoyl, anteiso-C15) <-> cardiolipin (12-methyl-tetradecanoyl, anteiso-C15) + Glycerol  (cytosol)
   Genes: 435591.18.peg.2538 [g194]

31. anteisoheptadecanoyl-cardiolipin synthase, EC 2.7.8.-
   2 Phosphatidylglycerol (14-methyl-hexadecanoyl, anteiso-C17) <-> cardiolipin (14-methyl-hexadecanoyl, anteiso-C17) + Glycerol  (cytosol)
   Genes: 435591.18.peg.2538 [g194]

32. isotetradecanoyl-cardiolipin synthase, EC 2.7.8.-
   2 Phosphatidylglycerol (12-methyltridecanoyl, iso-C14) <-> cardiolipin (12-methyl-tridecanoyl, iso-C14) + Glycerol  (cytosol)
   Genes: 435591.18.peg.2538 [g194]

33. isopentadecanoyl-cardiolipin synthase, EC 2.7.8.-
   2 Phosphatidylglycerol (13-methyltetradecanoyl, iso-C15) <-> cardiolipin (13-methyl-tetradecanoyl, iso-C15) + Glycerol  (cytosol)
   Genes: 435591.18.peg.2538 [g194]

34. isohexadecanoyl-cardiolipin synthase, EC 2.7.8.-
   2 Phosphatidylglycerol (14-methylpentadecanoyl, iso-C16) <-> cardiolipin (14-methyl-pentadecanoyl, iso-C16) + Glycerol  (cytosol)
   Genes: 435591.18.peg.2538 [g194]

35. isoheptadecanoyl-cardiolipin synthase, EC 2.7.8.-
   2 Phosphatidylglycerol (15-methyl-hexadecanoyl, iso-C17) <-> cardiolipin (15-methyl-hexadecanoyl, iso-C17) + Glycerol  (cytosol)
   Genes: 435591.18.peg.2538 [g194]

36. Phospholipase A1 (phosphatidylglycerol, n-C18:0), EC 3.1.1.32
   H2O + Phosphatidylglycerol (dioctadecanoyl, n-C18:0) -> 2-Acyl-sn-glycero-3-phosphoglycerol (n-C18:0) + H+ + octadecanoate (n-C18:0)  (cytosol)
   Genes: 435591.18.peg.72 [g541]

37. Lysophospholipase L2 (2-acylglycerophosphoglycerol, n-C18:0), EC 3.1.1.5
   2-Acyl-sn-glycero-3-phosphoglycerol (n-C18:0) + H2O -> Glycerophosphoglycerol + H+ + octadecanoate (n-C18:0)  (cytosol)
   Genes: 435591.18.peg.2365 [g421]

38. Glycerophosphodiester phosphodiesterase (Glycerophosphoglycerol), EC 3.1.4.46
   Glycerophosphoglycerol + H2O -> Glycerol 3-phosphate + Glycerol + H+  (cytosol)
   Genes: 435591.18.peg.399 [g348] or 435591.18.peg.4004 [g349]

39. anteisoheptadecanoyl-glycerol-3-phosphate O-acyltransferase, EC 2.3.1.15
   fa12coa,Anteiso-C17:0 CoA Anteisoheptadecanoyl-CoA + Glycerol 3-phosphate -> 1-anteisoheptadecanoyl-sn-glycerol 3-phosphate (14-methyl-hexadecanoyl, anteiso-C17) + CoA  (cytosol)

40. anteisoheptadecanoyl-1-acylglycerol-3-phosphate O-acyltransferase, EC 2.3.1.51
   1-anteisoheptadecanoyl-sn-glycerol 3-phosphate (14-methyl-hexadecanoyl, anteiso-C17) + fa12coa,Anteiso-C17:0 CoA Anteisoheptadecanoyl-CoA -> CoA + 1,2-dianteisoheptadecanoyl-sn-glycerol 3-phosphate (14-methyl-hexadecanoyl, anteiso-C17)  (cytosol)
   Genes: 435591.18.peg.2367 [g53]

41. anteisoheptadecanoyl-phosphatidate cytidylyltransferase, EC 2.7.7.41
   CTP + H+ + 1,2-dianteisoheptadecanoyl-sn-glycerol 3-phosphate (14-methyl-hexadecanoyl, anteiso-C17) -> CDP-1,2-dianteisoheptadecanoylglycerol (14-methyl-hexadecanoyl, anteiso-C17) + Diphosphate  (cytosol)
   Genes: 435591.18.peg.1886 [g222]

42. anteisoheptadecanoyl-CDPdiacylglycerolsn-glycerol-3-phosphate 3-phosphatidyltransferase, EC 2.7.8.5
   CDP-1,2-dianteisoheptadecanoylglycerol (14-methyl-hexadecanoyl, anteiso-C17) + Glycerol 3-phosphate -> CMP + H+ + Phosphatidylglycerophosphate (14-methyl-hexadecanoyl, anteiso-C17)  (cytosol)

43. anteisoheptadecanoyl-Phosphatidylglycerophosphate phosphohydrolase, EC 3.1.3.27
   H2O + Phosphatidylglycerophosphate (14-methyl-hexadecanoyl, anteiso-C17) -> Phosphatidylglycerol (14-methyl-hexadecanoyl, anteiso-C17) + phosphate  (cytosol)

44. anteisoheptadecanoyl-CDPdiacylglycerol-serine O-phosphatidyltransferase, EC 2.7.8.8
   CDP-1,2-dianteisoheptadecanoylglycerol (14-methyl-hexadecanoyl, anteiso-C17) + L-serine -> CMP + H+ + Phosphatidylserine (14-methyl-hexadecanoyl, anteiso-C17)  (cytosol)
   Genes: 435591.18.peg.2606 [g566]

45. anteisoheptadecanoyl-phosphatidylserine decarboxylase, EC 4.1.1.65
   H+ + Phosphatidylserine (14-methyl-hexadecanoyl, anteiso-C17) -> CO2 + Phosphatidylethanolamine (14-methyl-hexadecanoyl, anteiso-C17)  (cytosol)
   Genes: 435591.18.peg.2607 [g564]

46. isoheptadecanoyl-glycerol-3-phosphate O-acyltransferase, EC 2.3.1.15
   Glycerol 3-phosphate + fa11coa, Iso-C17:0 CoA Isoheptadecanoyl-CoA -> 1-isoheptadecanoyl-sn-glycerol 3-phosphate (15-methyl-hexadecanoyl, iso-C17) + CoA  (cytosol)

47. isoheptadecanoyl-1-acylglycerol-3-phosphate O-acyltransferase, EC 2.3.1.51
   1-isoheptadecanoyl-sn-glycerol 3-phosphate (15-methyl-hexadecanoyl, iso-C17) + fa11coa, Iso-C17:0 CoA Isoheptadecanoyl-CoA -> CoA + 1,2-diisoheptadecanoyl-sn-glycerol 3-phosphate (15-methyl-hexadecanoyl, iso-C17)  (cytosol)
   Genes: 435591.18.peg.2367 [g53]

48. isoheptadecanoyl-phosphatidate cytidylyltransferase, EC 2.7.7.41
   CTP + H+ + 1,2-diisoheptadecanoyl-sn-glycerol 3-phosphate (15-methyl-hexadecanoyl, iso-C17) -> CDP-1,2-diisoheptadecanoylglycerol (15-methyl-hexadecanoyl, iso-C17) + Diphosphate  (cytosol)
   Genes: 435591.18.peg.1886 [g222]

49. isoheptadecanoyl-CDPdiacylglycerolsn-glycerol-3-phosphate 3-phosphatidyltransferase, EC 2.7.8.5
   CDP-1,2-diisoheptadecanoylglycerol (15-methyl-hexadecanoyl, iso-C17) + Glycerol 3-phosphate -> CMP + H+ + Phosphatidylglycerophosphate (15-methyl-hexadecanoyl, iso-C17)  (cytosol)

50. isoheptadecanoyl-Phosphatidylglycerophosphate phosphohydrolase, EC 3.1.3.27
   H2O + Phosphatidylglycerophosphate (15-methyl-hexadecanoyl, iso-C17) -> Phosphatidylglycerol (15-methyl-hexadecanoyl, iso-C17) + phosphate  (cytosol)

51. isoheptadecanoyl-CDPdiacylglycerol-serine O-phosphatidyltransferase, EC 2.7.8.8
   CDP-1,2-diisoheptadecanoylglycerol (15-methyl-hexadecanoyl, iso-C17) + L-serine -> CMP + H+ + Phosphatidylserine (15-methyl-hexadecanoyl, iso-C17)  (cytosol)
   Genes: 435591.18.peg.2606 [g566]

52. isoheptadecanoyl-phosphatidylserine decarboxylase, EC 4.1.1.65
   H+ + Phosphatidylserine (15-methyl-hexadecanoyl, iso-C17) -> CO2 + Phosphatidylethanolamine (15-methyl-hexadecanoyl, iso-C17)  (cytosol)
   Genes: 435591.18.peg.2607 [g564]

53. glycerol-3-phosphate dehydrogenase (NAD), EC 1.1.1.94
   Glycerol 3-phosphate + NAD+ <-> Dihydroxyacetone phosphate + H+ + NADH  (cytosol)
   Genes: 435591.18.peg.145 [g295]

54. Phospholipase A1 (phosphatidylethanolamine, n-C18:0), reversed, EC 3.1.1.32
   2-Acyl-sn-glycero-3-phosphoethanolamine (n-C18:0) + H+ + octadecanoate (n-C18:0) -> H2O + phosphatidylethanolamine (dioctadecanoyl, n-C18:0)  (cytosol)
   Genes: 435591.18.peg.72 [g541]

55. Phospholipase A2 (phosphatidylethanolamine, n-C18:0), EC 3.1.1.4
   H2O + phosphatidylethanolamine (dioctadecanoyl, n-C18:0) -> 1-Acyl-sn-glycero-3-phosphoethanolamine (n-C18:0) + H+ + octadecanoate (n-C18:0)  (cytosol)
   Genes: 435591.18.peg.72 [g541]

56. Lysophospholipase L1 (2-acylglycerophosphoethanolamine, n-C18:0), EC 3.1.1.5
   1-Acyl-sn-glycero-3-phosphoethanolamine (n-C18:0) + H2O -> sn-Glycero-3-phosphoethanolamine + H+ + octadecanoate (n-C18:0)  (cytosol)
   Genes: 435591.18.peg.2365 [g421]

57. Phospholipase A2 (phosphatidylglycerol, n-C18:0), EC 3.1.1.4
   H2O + Phosphatidylglycerol (dioctadecanoyl, n-C18:0) -> 1-Acyl-sn-glycero-3-phosphoglycerol (n-C18:0) + H+ + octadecanoate (n-C18:0)  (cytosol)
   Genes: 435591.18.peg.72 [g541]

58. Lysophospholipase L1 (2-acylglycerophosphoglycerol, n-C18:0), EC 3.1.1.5
   1-Acyl-sn-glycero-3-phosphoglycerol (n-C18:0) + H2O -> Glycerophosphoglycerol + H+ + octadecanoate (n-C18:0)  (cytosol)
   Genes: 435591.18.peg.2365 [g421]

59. Phosphatidylserine syntase (n-C18:0), EC 2.7.8.8
   CDP-1,2-dioctadecanoylglycerol + L-serine -> CMP + H+ + phosphatidylserine (dioctadecanoyl, n-C18:0)  (cytosol)
   Genes: 435591.18.peg.2606 [g566]

60. Phosphatidylserine decarboxylase (n-C18:0), EC 4.1.1.65
   H+ + phosphatidylserine (dioctadecanoyl, n-C18:0) -> CO2 + phosphatidylethanolamine (dioctadecanoyl, n-C18:0)  (cytosol)
   Genes: 435591.18.peg.2607 [g564]

61. Phospholipase A1 (phosphatidate, n-C18:0), EC 3.1.1.32
   H2O + 1,2-dioctadecanoyl-sn-glycerol 3-phosphate -> 2-octadecanoyl-sn-glycerol 3-phosphate + octadecanoate (n-C18:0)  (cytosol)
   Genes: 435591.18.peg.72 [g541]

62. Lysophospholipase L2 (2-acylglycerophosphotidate, n-C18:0), EC 3.1.1.5
   2-octadecanoyl-sn-glycerol 3-phosphate + H2O -> Glycerol 3-phosphate + 2 H+ + octadecanoate (n-C18:0)  (cytosol)
   Genes: 435591.18.peg.2365 [g421]

63. Phospholipase A2 (phosphatidate, n-C18:0), EC 3.1.1.4
   H2O + 1,2-dioctadecanoyl-sn-glycerol 3-phosphate -> 1-octadecanoyl-sn-glycerol 3-phosphate + H+ + octadecanoate (n-C18:0)  (cytosol)
   Genes: 435591.18.peg.72 [g541]

64. 1-octadecanoyl-sn-glycerol 3-phosphate O-acyltransferase (n-C18:0), EC 2.3.1.51
   1-octadecanoyl-sn-glycerol 3-phosphate + Octadecanoyl-ACP (n-C18:0ACP) -> acyl carrier protein + 1,2-dioctadecanoyl-sn-glycerol 3-phosphate  (cytosol)
   Genes: 435591.18.peg.2367 [g53]

65. Lysophospholipase L1 (2-acylglycerophosphotidate, n-C18:0), EC 3.1.1.5
   1-octadecanoyl-sn-glycerol 3-phosphate + H2O -> Glycerol 3-phosphate + H+ + octadecanoate (n-C18:0)  (cytosol)
   Genes: 435591.18.peg.2365 [g421]

66. Phospholipase A2 (phosphatidylethanolamine, n-C14:0), EC 3.1.1.4
   H2O + phosphatidylethanolamine (ditetradecanoyl, n-C14:0) -> 1-Acyl-sn-glycero-3-phosphoethanolamine (n-C14:0) + H+ + tetradecanoate (n-C14:0)  (cytosol)
   Genes: 435591.18.peg.72 [g541]

67. Lysophospholipase L1 (2-acylglycerophosphoethanolamine, n-C14:0), EC 3.1.1.5
   1-Acyl-sn-glycero-3-phosphoethanolamine (n-C14:0) + H2O -> sn-Glycero-3-phosphoethanolamine + H+ + tetradecanoate (n-C14:0)  (cytosol)
   Genes: 435591.18.peg.2365 [g421]

68. Phospholipase A1 (phosphatidate, n-C14:0), EC 3.1.1.32
   H2O + 1,2-ditetradecanoyl-sn-glycerol 3-phosphate -> 2-tetradecanoyl-sn-glycerol 3-phosphate + tetradecanoate (n-C14:0)  (cytosol)
   Genes: 435591.18.peg.72 [g541]

69. Lysophospholipase L2 (2-acylglycerophosphotidate, n-C14:0), EC 3.1.1.5
   2-tetradecanoyl-sn-glycerol 3-phosphate + H2O -> Glycerol 3-phosphate + 2 H+ + tetradecanoate (n-C14:0)  (cytosol)
   Genes: 435591.18.peg.2365 [g421]

70. Phospholipase A2 (phosphatidate, n-C14:0), EC 3.1.1.4
   H2O + 1,2-ditetradecanoyl-sn-glycerol 3-phosphate -> 1-tetradecanoyl-sn-glycerol 3-phosphate + H+ + tetradecanoate (n-C14:0)  (cytosol)
   Genes: 435591.18.peg.72 [g541]

71. 1-tetradecanoyl-sn-glycerol 3-phosphate O-acyltransferase (n-C14:0), EC 2.3.1.51
   1-tetradecanoyl-sn-glycerol 3-phosphate + Myristoyl-ACP (n-C14:0ACP) -> acyl carrier protein + 1,2-ditetradecanoyl-sn-glycerol 3-phosphate  (cytosol)
   Genes: 435591.18.peg.2367 [g53]

72. Lysophospholipase L1 (2-acylglycerophosphotidate, n-C14:0), EC 3.1.1.5
   1-tetradecanoyl-sn-glycerol 3-phosphate + H2O -> Glycerol 3-phosphate + H+ + tetradecanoate (n-C14:0)  (cytosol)
   Genes: 435591.18.peg.2365 [g421]

73. palmitoyl-1-acylglycerol-3-phosphate O-acyltransferase, EC 2.3.1.51
   1-hexadecanoyl-sn-glycerol 3-phosphate + Palmitoyl-CoA (n-C16:0CoA) -> CoA + 1,2-dihexadecanoyl-sn-glycerol 3-phosphate  (cytosol)
   Genes: 435591.18.peg.2367 [g53]

74. CDP-diacylglycerol synthetase (n-C16:0), EC 2.7.7.41
   CTP + H+ + 1,2-dihexadecanoyl-sn-glycerol 3-phosphate -> CDP-1,2-dihexadecanoylglycerol + Diphosphate  (cytosol)
   Genes: 435591.18.peg.1886 [g222]

75. Phosphatidylserine syntase (n-C16:0), EC 2.7.8.8
   CDP-1,2-dihexadecanoylglycerol + L-serine -> CMP + H+ + phosphatidylserine (dihexadecanoyl, n-C16:0)  (cytosol)
   Genes: 435591.18.peg.2606 [g566]

76. Phosphatidylserine decarboxylase (n-C16:0), EC 4.1.1.65
   H+ + phosphatidylserine (dihexadecanoyl, n-C16:0) -> CO2 + phosphatidylethanolamine (dihexadecanoyl, n-C16:0)  (cytosol)
   Genes: 435591.18.peg.2607 [g564]

77. Phospholipase A2 (phosphatidylethanolamine, n-C16:0), EC 3.1.1.4
   H2O + phosphatidylethanolamine (dihexadecanoyl, n-C16:0) -> 1-Acyl-sn-glycero-3-phosphoethanolamine (n-C16:0) + H+ + Hexadecanoate (n-C16:0)  (cytosol)
   Genes: 435591.18.peg.72 [g541]

78. Lysophospholipase L1 (2-acylglycerophosphoethanolamine, n-C16:0), EC 3.1.1.5
   1-Acyl-sn-glycero-3-phosphoethanolamine (n-C16:0) + H2O -> sn-Glycero-3-phosphoethanolamine + H+ + Hexadecanoate (n-C16:0)  (cytosol)
   Genes: 435591.18.peg.2365 [g421]

79. Phospholipase A1 (phosphatidate, n-C16:0), EC 3.1.1.32
   H2O + 1,2-dihexadecanoyl-sn-glycerol 3-phosphate -> 2-hexadecanoyl-sn-glycerol 3-phosphate + Hexadecanoate (n-C16:0)  (cytosol)
   Genes: 435591.18.peg.72 [g541]

80. Lysophospholipase L2 (2-acylglycerophosphotidate, n-C16:0), EC 3.1.1.5
   2-hexadecanoyl-sn-glycerol 3-phosphate + H2O -> Glycerol 3-phosphate + 2 H+ + Hexadecanoate (n-C16:0)  (cytosol)
   Genes: 435591.18.peg.2365 [g421]

81. Phospholipase A2 (phosphatidate, n-C16:0), EC 3.1.1.4
   H2O + 1,2-dihexadecanoyl-sn-glycerol 3-phosphate -> 1-hexadecanoyl-sn-glycerol 3-phosphate + H+ + Hexadecanoate (n-C16:0)  (cytosol)
   Genes: 435591.18.peg.72 [g541]

82. 1-hexadecanoyl-sn-glycerol 3-phosphate O-acyltransferase (n-C16:0), EC 2.3.1.51
   1-hexadecanoyl-sn-glycerol 3-phosphate + Palmitoyl-ACP (n-C16:0ACP) -> acyl carrier protein + 1,2-dihexadecanoyl-sn-glycerol 3-phosphate  (cytosol)
   Genes: 435591.18.peg.2367 [g53]

83. Lysophospholipase L1 (2-acylglycerophosphotidate, n-C16:0), EC 3.1.1.5
   1-hexadecanoyl-sn-glycerol 3-phosphate + H2O -> Glycerol 3-phosphate + H+ + Hexadecanoate (n-C16:0)  (cytosol)
   Genes: 435591.18.peg.2365 [g421]

84. isotetradecanoyl-1-acylglycerol-3-phosphate O-acyltransferase, EC 2.3.1.51
   1-isotetradecanoyl-sn-glycerol 3-phosphate (12-methyl-tridecanoyl, iso-C14) + fa1coa,Iso-C14:0 CoA Isotetradecanoyl-CoA -> CoA + H+ + 1,2-diisotetradecanoyl-sn-glycerol 3-phosphate (12-methyl-tridecanoyl, iso-C14)  (cytosol)
   Genes: 435591.18.peg.2367 [g53]

85. isotetradecanoyl-phosphatidate cytidylyltransferase, EC 2.7.7.41
   CTP + H+ + 1,2-diisotetradecanoyl-sn-glycerol 3-phosphate (12-methyl-tridecanoyl, iso-C14) -> CDP-1,2-diisotetradecanoylglycerol (12-methyl-tridecanoyl, iso-C14) + Diphosphate  (cytosol)
   Genes: 435591.18.peg.1886 [g222]

86. isotetradecanoyl-CDPdiacylglycerol-serine O-phosphatidyltransferase, EC 2.7.8.8
   CDP-1,2-diisotetradecanoylglycerol (12-methyl-tridecanoyl, iso-C14) + L-serine -> CMP + H+ + Phosphatidylserine (12-methyl-tridecanoyl, iso-C14)  (cytosol)
   Genes: 435591.18.peg.2606 [g566]

87. isotetradecanoyl-phosphatidylserine decarboxylase, EC 4.1.1.65
   H+ + Phosphatidylserine (12-methyl-tridecanoyl, iso-C14) -> CO2 + Phosphatidylethanolamine (12-methyl-tridecanoyl, iso-C14)  (cytosol)
   Genes: 435591.18.peg.2607 [g564]

88. isopentadecanoyl-1-acylglycerol-3-phosphate O-acyltransferase, EC 2.3.1.51
   1-isopentadecanoyl-sn-glycerol 3-phosphate (13-methyl-tetradecanoyl, iso-C15) + fa3coa,Iso-C15:0 CoA Isopentadecanoyl-CoA -> CoA + H+ + 1,2-diisopentadecanoyl-sn-glycerol 3-phosphate (13-methyl-tetradecanoyl, iso-C15)  (cytosol)
   Genes: 435591.18.peg.2367 [g53]

89. isopentadecanoyl-phosphatidate cytidylyltransferase, EC 2.7.7.41
   CTP + H+ + 1,2-diisopentadecanoyl-sn-glycerol 3-phosphate (13-methyl-tetradecanoyl, iso-C15) -> CDP-1,2-diisopentadecanoylglycerol (13-methyl-tetradecanoyl, iso-C15) + Diphosphate  (cytosol)
   Genes: 435591.18.peg.1886 [g222]

90. isopentadecanoyl-CDPdiacylglycerol-serine O-phosphatidyltransferase, EC 2.7.8.8
   CDP-1,2-diisopentadecanoylglycerol (13-methyl-tetradecanoyl, iso-C15) + L-serine -> CMP + H+ + Phosphatidylserine (13-methyl-tetradecanoyl, iso-C15)  (cytosol)
   Genes: 435591.18.peg.2606 [g566]

91. isopentadecanoyl-phosphatidylserine decarboxylase, EC 4.1.1.65
   H+ + Phosphatidylserine (13-methyl-tetradecanoyl, iso-C15) -> CO2 + Phosphatidylethanolamine (13-methyl-tetradecanoyl, iso-C15)  (cytosol)
   Genes: 435591.18.peg.2607 [g564]

92. isohexadecanoyl-1-acylglycerol-3-phosphate O-acyltransferase, EC 2.3.1.51
   1-isohexadecanoyl-sn-glycerol 3-phosphate (14-methyl-pentadecanoyl, iso-C16) + fa6coa,Iso-C16:0 CoA Isohexadecanoyl-CoA -> CoA + H+ + 1,2-diisohexadecanoyl-sn-glycerol 3-phosphate (14-methyl-pentadecanoyl, iso-C16)  (cytosol)
   Genes: 435591.18.peg.2367 [g53]

93. isohexadecanoyl-phosphatidate cytidylyltransferase, EC 2.7.7.41
   CTP + H+ + 1,2-diisohexadecanoyl-sn-glycerol 3-phosphate (14-methyl-pentadecanoyl, iso-C16) -> CDP-1,2-diisohexadecanoylglycerol (14-methyl-pentadecanoyl, iso-C16) + Diphosphate  (cytosol)
   Genes: 435591.18.peg.1886 [g222]

94. isohexadecanoyl-CDPdiacylglycerol-serine O-phosphatidyltransferase, EC 2.7.8.8
   CDP-1,2-diisohexadecanoylglycerol (14-methyl-pentadecanoyl, iso-C16) + L-serine -> CMP + H+ + Phosphatidylserine (14-methyl-pentadecanoyl, iso-C16)  (cytosol)
   Genes: 435591.18.peg.2606 [g566]

Subsystem: Glycerophospholipid metabolism